Valine, leucine and isoleucine biosynthesis - Psychrobacter sp. KH172YL61
KEGG pathway pky00290
Organism: Psychrobacter sp. KH172YL61 (Prokaryotes > Bacteria > other Gammaproteobacteria > Psychrobacter)
The steps and any description are KEGG's general ones. This genome's genes are matched to them by orthology.
Class: Metabolism > Amino acid metabolism

[Valine/isoleucine biosynthesis, pyruvate => valine / 2-oxobutanoate => isoleucine (module M00019, partly present)]
1) Pyruvate => (S)-2-Acetolactate. (S)-2-Acetolactate + CO2 <=> 2 Pyruvate (R00226, EC 2.2.1.6). Catalysed by acetolactate synthase I/III small subunit: PKHYL_31880.
2) (S)-2-Acetolactate <=> 3-Hydroxy-3-methyl-2-oxobutanoic acid (R05071, EC 1.1.1.86). Catalysed by ketol-acid reductoisomerase: PKHYL_31860.
3) 3-Hydroxy-3-methyl-2-oxobutanoic acid <=> (R)-2,3-Dihydroxy-3-methylbutanoate. (R)-2,3-Dihydroxy-3-methylbutanoate + NADP+ <=> 3-Hydroxy-3-methyl-2-oxobutanoic acid + NADPH + H+ (R04440, EC 1.1.1.86). Catalysed by ketol-acid reductoisomerase: PKHYL_31860.
- Alternative to steps 2-3: (S)-2-Acetolactate => (R)-2,3-Dihydroxy-3-methylbutanoate. (R)-2,3-Dihydroxy-3-methylbutanoate + NADP+ <=> (S)-2-Acetolactate + NADPH + H+ (R04439, EC 1.1.1.86). Catalysed by ketol-acid reductoisomerase: PKHYL_31860.
4) (R)-2,3-Dihydroxy-3-methylbutanoate => 3-Methyl-2-oxobutanoic acid. (R)-2,3-Dihydroxy-3-methylbutanoate <=> 3-Methyl-2-oxobutanoic acid + H2O (R04441, EC 4.2.1.9). Catalysed by dihydroxy-acid dehydratase: PKHYL_24700, PKHYL_24710.
5) 3-Methyl-2-oxobutanoic acid => L-Valine. L-Valine + 2-Oxoglutarate <=> 3-Methyl-2-oxobutanoic acid + L-Glutamate (R01214, EC 2.6.1.42). Catalysed by branched-chain amino acid aminotransferase: PKHYL_22750.
6) New starting compound: 2-Oxobutanoate => (S)-2-Aceto-2-hydroxybutanoate. Pyruvate + 2-Oxobutanoate <=> (S)-2-Aceto-2-hydroxybutanoate + CO2 (R08648, EC 2.2.1.6). Catalysed by acetolactate synthase I/III small subunit: PKHYL_31880.
7) (S)-2-Aceto-2-hydroxybutanoate <=> (R)-3-Hydroxy-3-methyl-2-oxopentanoate (R05069, EC 1.1.1.86). Catalysed by ketol-acid reductoisomerase: PKHYL_31860.
8) (R)-3-Hydroxy-3-methyl-2-oxopentanoate <=> (R)-2,3-Dihydroxy-3-methylpentanoate. (R)-2,3-Dihydroxy-3-methylpentanoate + NADP+ <=> (R)-3-Hydroxy-3-methyl-2-oxopentanoate + NADPH + H+ (R05068, EC 1.1.1.86). Catalysed by ketol-acid reductoisomerase: PKHYL_31860.
9) (R)-2,3-Dihydroxy-3-methylpentanoate => (S)-3-Methyl-2-oxopentanoic acid. (R)-2,3-Dihydroxy-3-methylpentanoate <=> (S)-3-Methyl-2-oxopentanoic acid + H2O (R05070, EC 4.2.1.9). Catalysed by dihydroxy-acid dehydratase: PKHYL_24700, PKHYL_24710.
10) (S)-3-Methyl-2-oxopentanoic acid => L-Isoleucine. L-Isoleucine + 2-Oxoglutarate <=> (S)-3-Methyl-2-oxopentanoic acid + L-Glutamate (R02199, EC 2.6.1.42). Catalysed by branched-chain amino acid aminotransferase: PKHYL_22750.

[Leucine biosynthesis, 2-oxoisovalerate => 2-oxoisocaproate (module M00432, partly present)]
1) 3-Methyl-2-oxobutanoic acid + Acetyl-CoA => alpha-Isopropylmalate. alpha-Isopropylmalate + CoA <=> Acetyl-CoA + 3-Methyl-2-oxobutanoic acid + H2O (R01213, EC 2.3.3.13). Catalysed by 2-isopropylmalate synthase: leuA-2 (PKHYL_22940).
2) alpha-Isopropylmalate <=> (2R,3S)-3-Isopropylmalate. alpha-Isopropylmalate <=> 2-Isopropylmaleate + H2O (R03968, EC 4.2.1.33). Catalysed by 3-isopropylmalate/(R)-2-methylmalate dehydratase small subunit: leuD (PKHYL_26030). Then: (2R,3S)-3-Isopropylmalate <=> 2-Isopropylmaleate + H2O (R04001, EC 4.2.1.33). Catalysed by 3-isopropylmalate/(R)-2-methylmalate dehydratase small subunit: leuD.
3) (2R,3S)-3-Isopropylmalate => 4-Methyl-2-oxopentanoate. (2R,3S)-3-Isopropylmalate + NAD+ <=> (2S)-2-Isopropyl-3-oxosuccinate + NADH + H+ (R04426, EC 1.1.1.85). Catalysed by 3-isopropylmalate dehydrogenase: leuB (PKHYL_26010). Then: 4-Methyl-2-oxopentanoate + CO2 <=> (2S)-2-Isopropyl-3-oxosuccinate (R01652). Non-enzymatic.

[Further reactions]
- L-Threonine => 2-Oxobutanoate. L-Threonine <=> 2-Oxobutanoate + Ammonia (R00996, EC 4.3.1.19). Catalysed by threonine dehydratase: PKHYL_18080.
- (R)-2-Methylmalate => 2-Methylmaleate. (R)-2-Methylmalate <=> 2-Methylmaleate + H2O (R03896, EC 4.2.1.35). Catalysed by 3-isopropylmalate/(R)-2-methylmalate dehydratase small subunit: leuD.
- 2-Methylmaleate => D-erythro-3-Methylmalate. 2-Methylmaleate + H2O <=> D-erythro-3-Methylmalate (R03898, EC 4.2.1.35). Catalysed by 3-isopropylmalate/(R)-2-methylmalate dehydratase small subunit: leuD.
- D-erythro-3-Methylmalate => 2-Oxobutanoate. 2-Oxobutanoate + CO2 + NADH + H+ <=> D-erythro-3-Methylmalate + NAD+ (R00994, EC 1.1.1.85). Catalysed by 3-isopropylmalate dehydrogenase: leuB.
- 3-Methyl-2-oxobutanoic acid <=> L-Valine. L-Valine + Pyruvate <=> 3-Methyl-2-oxobutanoic acid + L-Alanine (R01215, EC 2.6.1.66). Catalysed by valine--pyruvate aminotransferase: avtA (PKHYL_40340); alanine-synthesizing transaminase: PKHYL_12490.
- L-Leucine <=> 4-Methyl-2-oxopentanoate. L-Leucine + 2-Oxoglutarate <=> 4-Methyl-2-oxopentanoate + L-Glutamate (R01090, EC 2.6.1.42). Catalysed by branched-chain amino acid aminotransferase: PKHYL_22750.
